De Novo Triacylglycerol Biosynthesis TG(8:0/i-21:0/i-15:0) (SMP0037798, PW038701)

Organism: Homo sapiens
Category: Metabolic

Steps:
1. NADH + Dihydroxyacetone phosphate + Hydrogen Ion => NAD + Glycerol 3-phosphate; catalyst: Glycerol-3-phosphate dehydrogenase [NAD(+)], cytoplasmic (GPD1)
2. Octanoyl-CoA + Glycerol 3-phosphate => Coenzyme A + LPA(8:0/0:0); catalyst: Glycerol-3-phosphate acyltransferase 1, mitochondrial (GPAM)
3. LPA(8:0/0:0) + Isoheneicosanoyl-CoA => Coenzyme A + PA(8:0/i-21:0); catalyst: 1-acyl-sn-glycerol-3-phosphate acyltransferase alpha (AGPAT1)
4. Water + PA(8:0/i-21:0) => DG(8:0/i-21:0/0:0) + Phosphate; catalyst: Phosphatidate phosphatase LPIN1 (LPIN1)
5. DG(8:0/i-21:0/0:0) + Isopentadecanoyl-CoA => TG(8:0/i-21:0/i-15:0) + Coenzyme A; catalyst: Diacylglycerol O-acyltransferase 1 (DGAT1)

Linked pathways:
Glycolysis via Dihydroxyacetone phosphate

Proteins:
Glycerol-3-phosphate acyltransferase 1, mitochondrial (GPAM, Q9HCL2); Glycerol-3-phosphate dehydrogenase [NAD(+)], cytoplasmic (GPD1, P21695); 1-acyl-sn-glycerol-3-phosphate acyltransferase alpha (AGPAT1, Q99943); Diacylglycerol O-acyltransferase 1 (DGAT1, O75907); Phosphatidate phosphatase LPIN1 (LPIN1, Q14693)

Metabolites:
Coenzyme A; DG(8:0/i-21:0/0:0); Dihydroxyacetone phosphate; Glycerol 3-phosphate; Hydrogen Ion; Isoheneicosanoyl-CoA; Isopentadecanoyl-CoA; LPA(8:0/0:0); NAD; NADH; Octanoyl-CoA; PA(8:0/i-21:0); Phosphate; TG(8:0/i-21:0/i-15:0); Water

Summary:
A triglyceride (TG, triacylglycerol, TAG, or triacylglyceride) is an ester derived from glycerol and three fatty acids. Triglycerides are the main constituents of body fat in humans and other animals, as well as vegetable fat. They are also present in the blood to enable the bidirectional transference of adipose fat and blood glucose from the liver, and are a major component of human skin oils. (Wikipedia) De novo biosynthesis of triglycerides is also known as the phosphatidic acid pathway, and it is mainly associated with the liver and adipose tissue. All membrane-localized enzymes are coloured dark green in the image. First, dihydroxyacetone phosphate (or glycerone phosphate) from glycolysis is used by the cytosolic enzyme glycerol-3-phosphate dehydrogenase [NAD(+)] to synthesize sn-glycerol 3-phosphate. Second, the mitochondrial outer membrane enzyme glycerol-3-phosphate acyltransferase esterifies an acyl-group to the sn-1 position of sn-glycerol 3-phosphate to form 1-acyl-sn-glycerol 3-phosphate (lysophosphatidic acid or LPA). The next three steps are localized to the endoplasmic reticulum membrane. The enzyme 1-acyl-sn-glycerol-3-phosphate acyltransferase converts LPA into phosphatidic acid (1,2-diacyl-sn-glycerol 3-phosphate) by esterifying an acyl-group to the sn-2 position of the glycerol backbone. Next, magnesium-dependent phosphatidate phosphatase catalyzes the conversion of phosphatidic acid into diacylglycerol. Last, the enzyme diacylglycerol O-acyltransferase synthesizes triacylglycerol from diacylglycerol and a fatty acyl-CoA.

References:
PMID 18238778, PMID 21873652, PMID 16214399, PMID 8944226, PMID 24549054, PMID 7772607, PMID 14702039, PMID 17974005